One subsystem of KBase model GCF_000145235.1, a genome-scale metabolic model of Micromonospora aurantiaca ATCC 27029: 19 reactions and 23 genes.
The model file names no subsystems; reactions are grouped by the subsystem or pathway that their identifiers have in BiGG, VMH, KEGG or MetaCyc, so a group may be only a fragment of its pathway.

- NADP + Pretyrosine => NADPH + CO2 + L-Tyrosine in the cytosol. L-arogenate:NADP+ oxidoreductase (EC 1.3.1.78, 1.3.1.79), encoded by MICAU_RS26505.
- ATP + Shikimate <=> ADP + H+ + 3-phosphoshikimate in the cytosol. ATP:shikimate 3-phosphotransferase (EC 2.7.1.71), encoded by MICAU_RS11585.
- Phosphoenolpyruvate + 3-phosphoshikimate <=> Phosphate + 5-O--1-Carboxyvinyl-3-phosphoshikimate in the cytosol. Phosphoenolpyruvate:3-phosphoshikimate 5-O-(1-carboxyvinyl)-transferase (EC 2.5.1.19), encoded by MICAU_RS26225.
- 5-O--1-Carboxyvinyl-3-phosphoshikimate => Phosphate + Chorismate in the cytosol. 5-O-(1-Carboxyvinyl)-3-phosphoshikimate phosphate-lyase (chorismate-forming) (EC 4.2.3.5), encoded by MICAU_RS11580.
- L-Glutamine + Chorismate => Pyruvate + L-Glutamate + H+ + Anthranilate in the cytosol. Chorismate pyruvate-lyase (amino-accepting) (EC 4.1.3.27), encoded by MICAU_RS22045 and MICAU_RS00510 and MICAU_RS12915 and MICAU_RS12910.
- Anthranilate + PRPP => PPi + H+ + N-5-phosphoribosyl-anthranilate in the cytosol. N-(5-Phospho-D-ribosyl)anthranilate:pyrophosphate phosphoribosyl-transferase (EC 2.4.2.18), encoded by MICAU_RS22755.
- N-5-phosphoribosyl-anthranilate => 1-(2-carboxyphenylamino)-1-deoxyribulose 5-phosphate in the cytosol. N-(5-Phospho-beta-D-ribosyl)anthranilate ketol-isomerase (EC 5.3.1.24), no gene assigned.
- H+ + 1-(2-carboxyphenylamino)-1-deoxyribulose 5-phosphate => H2O + CO2 + Indoleglycerol phosphate in the cytosol. 1-(2-Carboxyphenylamino)-1-deoxy-D-ribulose-5-phosphate carboxy-lyase(cyclizing) (EC 4.1.1.48), encoded by MICAU_RS22030.
- Indoleglycerol phosphate <=> Glyceraldehyde3-phosphate + indol in the cytosol. (1S,2R)-1-C-(indol-3-yl)glycerol 3-phosphate D-glyceraldehyde-3-phosphate-lyase (EC 4.1.2.8, 4.2.1.20), encoded by MICAU_RS22025 and MICAU_RS22020.
- L-Serine + indol => H2O + L-Tryptophan in the cytosol. L-serine hydro-lyase (adding indole; L-tryptophan-forming) (EC 4.2.1.122, 4.2.1.20), encoded by MICAU_RS22025 and MICAU_RS22020.
- Chorismate => Prephenate in the cytosol. Chorismate pyruvatemutase (EC 5.4.99.5), encoded by MICAU_RS12855.
- H+ + Prephenate => H2O + CO2 + Phenylpyruvate in the cytosol. prephenate hydro-lyase (decarboxylating; phenylpyruvate-forming) (EC 4.2.1.51, 4.2.1.91), encoded by MICAU_RS31045.
- Oxaloacetate + Pretyrosine <=> L-Aspartate + Prephenate in the cytosol. L-arogenate:2-oxoglutarate aminotransferase (EC 2.6.1.57, 2.6.1.78), encoded by MICAU_RS18460 and MICAU_RS29040.
- NH3 + Chorismate => H2O + Pyruvate + H+ + Anthranilate in the cytosol. chorismate pyruvate-lyase (amino-accepting; anthranilate-forming) (EC 4.1.3.27), encoded by MICAU_RS22045 and MICAU_RS12915 and MICAU_RS00510 and MICAU_RS12910.
- NADP + Shikimate <=> NADPH + H+ + 3-Dehydroshikimate in the cytosol. Shikimate:NADP+ 3-oxidoreductase (EC 1.1.1.25, 1.1.1.282), encoded by MICAU_RS11575.
- H2O + Phosphoenolpyruvate + D-Erythrose4-phosphate => Phosphate + DAHP in the cytosol. Phosphoenolpyruvate:D-erythrose-4-phosphate C-(1-carboxyvinyl)transferase (phosphate hydrolysing, 2-carboxy-2-oxoethyl-forming) (EC 2.5.1.54, 4.1.2.15), encoded by MICAU_RS25050 and MICAU_RS22470.
- DAHP => Phosphate + 5-Dehydroquinate in the cytosol. 2-Dehydro-3-deoxy-D-arabino-heptonate 7-phosphate phosphate-lyase (cyclyzing) (EC 4.2.3.4), encoded by MICAU_RS11600 and MICAU_RS12250.
- 5-Dehydroquinate => H2O + 3-Dehydroshikimate in the cytosol. 3-Dehydroquinate hydro-lyase (EC 4.2.1.10), encoded by MICAU_RS12215 and MICAU_RS11605.
- NAD + Pretyrosine => NADH + CO2 + L-Tyrosine in the cytosol. L-arogenate:NAD+ oxidoreductase (EC 1.3.1.43, 1.3.1.79), encoded by MICAU_RS26505.

Genes: MICAU_RS22025, MICAU_RS22020, MICAU_RS26505, MICAU_RS11585, MICAU_RS11600, MICAU_RS12250, MICAU_RS22045, MICAU_RS00510, MICAU_RS12915, MICAU_RS12910, MICAU_RS12855, MICAU_RS11575, MICAU_RS31045, MICAU_RS11580, MICAU_RS18460, MICAU_RS29040, MICAU_RS22755, MICAU_RS26225, MICAU_RS12215, MICAU_RS11605, MICAU_RS25050, MICAU_RS22470, MICAU_RS22030

Subsystem: Phenylalanine, tyrosine and tryptophan biosynthesis